One subsystem of 1812935.7 (emmamglass/ProbioticsAndWomensHealth), a genome-scale metabolic model of Enterobacter roggenkampii: 3 reactions and 5 genes.
The model file names no subsystems; reactions are grouped by the subsystem or pathway that their identifiers have in BiGG, VMH, KEGG or MetaCyc, so a group may be only a fragment of its pathway.
Identifiers like eau:DI57_19545 are KEGG genes, often of other species, which seem to stand in for this genome's matching genes.

- Butirosin B <-> Butirosin A in the cytosol. R08911 (EC 5.1.3.-), encoded by ag:BAE07069.
- NAD + FMNH2 <-> NADH + FMN + H+ in the cytosol. FMNH2:NAD+ oxidoreductase (EC 1.5.1.-, 1.5.1.29, 1.5.1.39), encoded by eau:DI57_19545 or ag:BAE07058 or ern:BFV67_02805.
- NADPH + FMN + H+ <-> NADP + FMNH2 in the cytosol. FMN reductase (EC 1.5.1.-, 1.5.1.29, 1.5.1.38), encoded by ag:BAE07058 or ern:BFV67_07330.

Subsystem: Butirosin and neomycin biosynthesis